# Fatty acid metabolism - Corynebacterium faecale
KEGG pathway cfac01212
Organism: Corynebacterium faecale (Prokaryotes > Bacteria > Actinomycetota > Corynebacterium)
Projected from a reference pathway through KEGG orthologs, so not all of it need apply to this organism.
Class: Pathway map

Fatty acid biosynthesis, elongation (module M00083, complete in this genome):
1. Acetyl-[acyl-carrier protein] + Malonyl-[acyl-carrier protein] => Acetoacetyl-[acp]. Acetyl-[acyl-carrier protein] + Malonyl-[acyl-carrier protein] <=> Acetoacetyl-[acp] + CO2 + Acyl-carrier protein (R04355, EC 2.3.1.-). Catalysed by fatty acid synthase, bacteria type: fabF (CFAEC_03700), kasB (CFAEC_10920).
2. Acetoacetyl-[acp] => (3R)-3-Hydroxybutanoyl-[acyl-carrier protein]. (3R)-3-Hydroxybutanoyl-[acyl-carrier protein] + NADP+ <=> Acetoacetyl-[acp] + NADPH + H+ (R04533, EC 2.3.1.-). Catalysed by fatty acid synthase, bacteria type: fabF, kasB.
3. (3R)-3-Hydroxybutanoyl-[acyl-carrier protein] => But-2-enoyl-[acyl-carrier protein]. (3R)-3-Hydroxybutanoyl-[acyl-carrier protein] <=> But-2-enoyl-[acyl-carrier protein] + H2O (R04428, EC 2.3.1.-). Catalysed by fatty acid synthase, bacteria type: fabF, kasB.
4. But-2-enoyl-[acyl-carrier protein] => Butyryl-[acp]. Butyryl-[acp] + NAD+ <=> But-2-enoyl-[acyl-carrier protein] + NADH + H+ (R04429, EC 2.3.1.-). Catalysed by fatty acid synthase, bacteria type: fabF, kasB.
5. Butyryl-[acp] + Malonyl-[acyl-carrier protein] => 3-Oxohexanoyl-[acp]. Butyryl-[acp] + Malonyl-[acyl-carrier protein] <=> 3-Oxohexanoyl-[acp] + CO2 + Acyl-carrier protein (R04952, EC 2.3.1.-). Catalysed by fatty acid synthase, bacteria type: fabF, kasB.
6. 3-Oxohexanoyl-[acp] => (3R)-3-Hydroxyhexanoyl-[acyl-carrier protein]. (3R)-3-Hydroxyhexanoyl-[acyl-carrier protein] + NADP+ <=> 3-Oxohexanoyl-[acp] + NADPH + H+ (R04953, EC 2.3.1.-). Catalysed by fatty acid synthase, bacteria type: fabF, kasB.
7. (3R)-3-Hydroxyhexanoyl-[acyl-carrier protein] => trans-Hex-2-enoyl-[acp]. (3R)-3-Hydroxyhexanoyl-[acyl-carrier protein] <=> trans-Hex-2-enoyl-[acp] + H2O (R04954, EC 2.3.1.-). Catalysed by fatty acid synthase, bacteria type: fabF, kasB.
8. trans-Hex-2-enoyl-[acp] => Hexanoyl-[acp]. Hexanoyl-[acp] + NAD+ <=> trans-Hex-2-enoyl-[acp] + NADH + H+ (R04955, EC 2.3.1.-). Catalysed by fatty acid synthase, bacteria type: fabF, kasB.
9. Hexanoyl-[acp] + Malonyl-[acyl-carrier protein] => 3-Oxooctanoyl-[acp]. Hexanoyl-[acp] + Malonyl-[acyl-carrier protein] <=> 3-Oxooctanoyl-[acp] + CO2 + Acyl-carrier protein (R04957, EC 2.3.1.-). Catalysed by fatty acid synthase, bacteria type: fabF, kasB.
10. 3-Oxooctanoyl-[acp] => (3R)-3-Hydroxyoctanoyl-[acyl-carrier protein]. (3R)-3-Hydroxyoctanoyl-[acyl-carrier protein] + NADP+ <=> 3-Oxooctanoyl-[acp] + NADPH + H+ (R04536, EC 2.3.1.-). Catalysed by fatty acid synthase, bacteria type: fabF, kasB.
11. (3R)-3-Hydroxyoctanoyl-[acyl-carrier protein] => trans-Oct-2-enoyl-[acp]. (3R)-3-Hydroxyoctanoyl-[acyl-carrier protein] <=> trans-Oct-2-enoyl-[acp] + H2O (R04537, EC 2.3.1.-). Catalysed by fatty acid synthase, bacteria type: fabF, kasB.
12. trans-Oct-2-enoyl-[acp] => Octanoyl-[acp]. Octanoyl-[acp] + NAD+ <=> trans-Oct-2-enoyl-[acp] + NADH + H+ (R04958, EC 2.3.1.-). Catalysed by fatty acid synthase, bacteria type: fabF, kasB.
13. Octanoyl-[acp] + Malonyl-[acyl-carrier protein] => 3-Oxodecanoyl-[acp]. Octanoyl-[acp] + Malonyl-[acyl-carrier protein] <=> 3-Oxodecanoyl-[acp] + CO2 + Acyl-carrier protein (R04960, EC 2.3.1.-). Catalysed by fatty acid synthase, bacteria type: fabF, kasB.
14. 3-Oxodecanoyl-[acp] => (3R)-3-Hydroxydecanoyl-[acyl-carrier protein]. (3R)-3-Hydroxydecanoyl-[acyl-carrier protein] + NADP+ <=> 3-Oxodecanoyl-[acp] + NADPH (R04534, EC 2.3.1.-). Catalysed by fatty acid synthase, bacteria type: fabF, kasB.
15. (3R)-3-Hydroxydecanoyl-[acyl-carrier protein] => trans-Dec-2-enoyl-[acp]. (3R)-3-Hydroxydecanoyl-[acyl-carrier protein] <=> trans-Dec-2-enoyl-[acp] + H2O (R04535, EC 2.3.1.-). Catalysed by fatty acid synthase, bacteria type: fabF, kasB.
16. trans-Dec-2-enoyl-[acp] => Decanoyl-[acp]. Decanoyl-[acp] + NAD+ <=> trans-Dec-2-enoyl-[acp] + NADH + H+ (R04961, EC 2.3.1.-). Catalysed by fatty acid synthase, bacteria type: fabF, kasB.
17. Decanoyl-[acp] + Malonyl-[acyl-carrier protein] => 3-Oxododecanoyl-[acp]. Decanoyl-[acp] + Malonyl-[acyl-carrier protein] <=> 3-Oxododecanoyl-[acp] + CO2 + Acyl-carrier protein (R04963, EC 2.3.1.-). Catalysed by fatty acid synthase, bacteria type: fabF, kasB.
18. 3-Oxododecanoyl-[acp] => (3R)-3-Hydroxydodecanoyl-[acyl-carrier protein]. (3R)-3-Hydroxydodecanoyl-[acyl-carrier protein] + NADP+ <=> 3-Oxododecanoyl-[acp] + NADPH + H+ (R04964, EC 2.3.1.-). Catalysed by fatty acid synthase, bacteria type: fabF, kasB.
19. (3R)-3-Hydroxydodecanoyl-[acyl-carrier protein] => trans-Dodec-2-enoyl-[acp]. (3R)-3-Hydroxydodecanoyl-[acyl-carrier protein] <=> trans-Dodec-2-enoyl-[acp] + H2O (R04965, EC 2.3.1.-). Catalysed by fatty acid synthase, bacteria type: fabF, kasB.
20. trans-Dodec-2-enoyl-[acp] => Dodecanoyl-[acyl-carrier protein]. Dodecanoyl-[acyl-carrier protein] + NAD+ <=> trans-Dodec-2-enoyl-[acp] + NADH + H+ (R04724, EC 2.3.1.-). Catalysed by fatty acid synthase, bacteria type: fabF, kasB.
21. Dodecanoyl-[acyl-carrier protein] + Malonyl-[acyl-carrier protein] => 3-Oxotetradecanoyl-[acp]. Dodecanoyl-[acyl-carrier protein] + Malonyl-[acyl-carrier protein] <=> 3-Oxotetradecanoyl-[acp] + CO2 + Acyl-carrier protein (R04726, EC 2.3.1.-). Catalysed by fatty acid synthase, bacteria type: fabF, kasB.
22. 3-Oxotetradecanoyl-[acp] => (3R)-3-Hydroxytetradecanoyl-[acyl-carrier protein]. (3R)-3-Hydroxytetradecanoyl-[acyl-carrier protein] + NADP+ <=> 3-Oxotetradecanoyl-[acp] + NADPH + H+ (R04566, EC 2.3.1.-). Catalysed by fatty acid synthase, bacteria type: fabF, kasB.
23. (3R)-3-Hydroxytetradecanoyl-[acyl-carrier protein] => trans-Tetradec-2-enoyl-[acp]. (3R)-3-Hydroxytetradecanoyl-[acyl-carrier protein] <=> trans-Tetradec-2-enoyl-[acp] + H2O (R04568, EC 2.3.1.-). Catalysed by fatty acid synthase, bacteria type: fabF, kasB.
24. trans-Tetradec-2-enoyl-[acp] => Tetradecanoyl-[acp]. Tetradecanoyl-[acp] + NAD+ <=> trans-Tetradec-2-enoyl-[acp] + NADH + H+ (R04966, EC 2.3.1.-). Catalysed by fatty acid synthase, bacteria type: fabF, kasB.
25. Tetradecanoyl-[acp] + Malonyl-[acyl-carrier protein] => 3-Oxohexadecanoyl-[acp]. Tetradecanoyl-[acp] + Malonyl-[acyl-carrier protein] <=> 3-Oxohexadecanoyl-[acp] + CO2 + Acyl-carrier protein (R04968, EC 2.3.1.-). Catalysed by fatty acid synthase, bacteria type: fabF, kasB.
26. 3-Oxohexadecanoyl-[acp] => (3R)-3-Hydroxypalmitoyl-[acyl-carrier protein]. (3R)-3-Hydroxypalmitoyl-[acyl-carrier protein] + NADP+ <=> 3-Oxohexadecanoyl-[acp] + NADPH + H+ (R04543, EC 2.3.1.-). Catalysed by fatty acid synthase, bacteria type: fabF, kasB.
27. (3R)-3-Hydroxypalmitoyl-[acyl-carrier protein] => trans-Hexadec-2-enoyl-[acp]. (3R)-3-Hydroxypalmitoyl-[acyl-carrier protein] <=> trans-Hexadec-2-enoyl-[acp] + H2O (R04544, EC 2.3.1.-). Catalysed by fatty acid synthase, bacteria type: fabF, kasB.
28. trans-Hexadec-2-enoyl-[acp] => Hexadecanoyl-[acp]. Hexadecanoyl-[acp] + NAD+ <=> trans-Hexadec-2-enoyl-[acp] + NADH + H+ (R04969, EC 2.3.1.-). Catalysed by fatty acid synthase, bacteria type: fabF, kasB.

Fatty acid biosynthesis, initiation (module M00082, partly present):
1. Acetyl-CoA => Malonyl-CoA. ATP + Acetyl-CoA + HCO3- <=> ADP + Orthophosphate + Malonyl-CoA (R00742, EC 6.4.1.2). Catalysed by acetyl-CoA/propionyl-CoA/long-chain acyl-CoA carboxylase, biotin carboxylase, biotin carboxyl carrier protein: accC (CFAEC_03050).
2. Malonyl-CoA => Malonyl-[acyl-carrier protein]. Malonyl-CoA + Acyl-carrier protein <=> CoA + Malonyl-[acyl-carrier protein] (R01626, EC 2.3.1.-). Catalysed by fatty acid synthase, bacteria type: fabF, kasB.
3. From the substrate of step 1: Acetyl-CoA => Acetyl-[acyl-carrier protein]. Acetyl-CoA + Acyl-carrier protein <=> CoA + Acetyl-[acyl-carrier protein] (R01624, EC 2.3.1.-). Catalysed by fatty acid synthase, bacteria type: fabF, kasB.
4. Acetyl-[acyl-carrier protein] + Malonyl-[acyl-carrier protein] => Acetoacetyl-[acp]. Reaction R04355 (fabF, kasB), as in step 1 of module M00083.

Further reactions:
Palmitoyl-CoA => trans-Hexadec-2-enoyl-CoA. Palmitoyl-CoA + FAD <=> trans-Hexadec-2-enoyl-CoA + FADH2 (R01279, EC 1.3.8.7). Catalysed by acyl-CoA dehydrogenase: CFAEC_04125.
Tetradecanoyl-CoA => trans-Tetradec-2-enoyl-CoA. Tetradecanoyl-CoA + FAD <=> trans-Tetradec-2-enoyl-CoA + FADH2 (R03990, EC 1.3.8.7). Catalysed by acyl-CoA dehydrogenase: CFAEC_04125.
Lauroyl-CoA => 2-trans-Dodecenoyl-CoA. Lauroyl-CoA + FAD <=> 2-trans-Dodecenoyl-CoA + FADH2 (R03857, EC 1.3.8.7). Catalysed by acyl-CoA dehydrogenase: CFAEC_04125.
Decanoyl-CoA => trans-Dec-2-enoyl-CoA. Decanoyl-CoA + FAD <=> trans-Dec-2-enoyl-CoA + FADH2 (R04754, EC 1.3.8.7). Catalysed by acyl-CoA dehydrogenase: CFAEC_04125.
Octanoyl-CoA => trans-Oct-2-enoyl-CoA. Octanoyl-CoA + FAD <=> trans-Oct-2-enoyl-CoA + FADH2 (R03777, EC 1.3.8.7). Catalysed by acyl-CoA dehydrogenase: CFAEC_04125.
Hexanoyl-CoA => trans-Hex-2-enoyl-CoA. Hexanoyl-CoA + FAD <=> trans-Hex-2-enoyl-CoA + FADH2 (R04751, EC 1.3.8.7). Catalysed by acyl-CoA dehydrogenase: CFAEC_04125.
3-Oxohexanoyl-CoA <=> Butanoyl-CoA + Acetyl-CoA. Acetyl-CoA + Butanoyl-CoA <=> CoA + 3-Oxohexanoyl-CoA (R01177, EC 2.3.1.9). Catalysed by acetyl-CoA C-acetyltransferase: thlA (CFAEC_00275), bktB (CFAEC_10530).
Butanoyl-CoA <=> Crotonoyl-CoA. Butanoyl-CoA + FAD <=> FADH2 + Crotonoyl-CoA (R01175, EC 1.3.8.7). Catalysed by acyl-CoA dehydrogenase: CFAEC_04125.
Acetoacetyl-CoA <=> Acetyl-CoA. 2 Acetyl-CoA <=> CoA + Acetoacetyl-CoA (R00238, EC 2.3.1.9). Catalysed by acetyl-CoA C-acetyltransferase: thlA, bktB.
Hexadecanoic acid => Palmitoyl-CoA. ATP + Hexadecanoic acid + CoA <=> AMP + Palmitoyl-CoA + Diphosphate (R01280, EC 6.2.1.3). Catalysed by long-chain-fatty-acid---CoA ligase: fadD (CFAEC_01650), CFAEC_10020.
Hexadecanoyl-[acp] => 3-Oxostearoyl-[acp]. Hexadecanoyl-[acp] + Malonyl-[acyl-carrier protein] <=> 3-Oxostearoyl-[acp] + Acyl-carrier protein + CO2 (R07762, EC 2.3.1.-). Catalysed by fatty acid synthase, bacteria type: fabF, kasB.
3-Oxostearoyl-[acp] => (3R)-3-Hydroxyoctadecanoyl-[acyl-carrier protein]. 3-Oxostearoyl-[acp] + NADPH + H+ <=> (3R)-3-Hydroxyoctadecanoyl-[acyl-carrier protein] + NADP+ (R07763, EC 2.3.1.-). Catalysed by fatty acid synthase, bacteria type: fabF, kasB.
(3R)-3-Hydroxyoctadecanoyl-[acyl-carrier protein] => (2E)-Octadecenoyl-[acp]. (3R)-3-Hydroxyoctadecanoyl-[acyl-carrier protein] <=> (2E)-Octadecenoyl-[acp] + H2O (R07764, EC 2.3.1.-). Catalysed by fatty acid synthase, bacteria type: fabF, kasB.
(2E)-Octadecenoyl-[acp] => Octadecanoyl-[acyl-carrier protein]. (2E)-Octadecenoyl-[acp] + NADH + H+ <=> Octadecanoyl-[acyl-carrier protein] + NAD+ (R07765, EC 2.3.1.-). Catalysed by fatty acid synthase, bacteria type: fabF, kasB.
Hexadecanoyl-[acp] => Palmitoyl-CoA. Hexadecanoyl-[acp] + CoA <=> Palmitoyl-CoA + Acyl-carrier protein (R10700, EC 2.3.1.-). Catalysed by fatty acid synthase, bacteria type: fabF, kasB.

Modules complete in this genome:
beta-Oxidation, acyl-CoA synthesis (M00086)
Fatty acid biosynthesis, elongation (M00083)
